De Novo Triacylglycerol Biosynthesis TG(20:1(11Z)/22:5(7Z,10Z,13Z,16Z,19Z)/20:1(11Z)) (SMP0155572)

Organism: Bos taurus
Category: Metabolite Pathway / Metabolic
Propagated by homology from SMP0022962

Summary
A triglyceride (TG, triacylglycerol, TAG, or triacylglyceride) is an ester derived from glycerol and three fatty acids. Triglycerides are the main constituents of body fat in humans and other animals, as well as vegetable fat. They are also present in the blood to enable the bidirectional transference of adipose fat and blood glucose from the liver, and are a major component of human skin oils. (Wikipedia) De novo biosynthesis of triglycerides is also known as the phosphatidic acid pathway, and it is mainly associated with the liver and adipose tissue. All membrane-localized enzymes are coloured dark green in the image. First, dihydroxyacetone phosphate (or glycerone phosphate) from glycolysis is used by the cytosolic enzyme glycerol-3-phosphate dehydrogenase [NAD(+)] to synthesize sn-glycerol 3-phosphate. Second, the mitochondrial outer membrane enzyme glycerol-3-phosphate acyltransferase esterifies an acyl-group to the sn-1 position of sn-glycerol 3-phosphate to form 1-acyl-sn-glycerol 3-phosphate (lysophosphatidic acid or LPA). The next three steps are localized to the endoplasmic reticulum membrane. The enzyme 1-acyl-sn-glycerol-3-phosphate acyltransferase converts LPA into phosphatidic acid (1,2-diacyl-sn-glycerol 3-phosphate) by esterifying an acyl-group to the sn-2 position of the glycerol backbone. Next, magnesium-dependent phosphatidate phosphatase catalyzes the conversion of phosphatidic acid into diacylglycerol. Last, the enzyme diacylglycerol O-acyltransferase synthesizes triacylglycerol from diacylglycerol and a fatty acyl-CoA.

Reactions among these elements
1. Dihydroxyacetone phosphate + NADH => Glycerol 3-phosphate + NAD; enzyme: Glycerol-3-phosphate dehydrogenase [NAD(+)], cytoplasmic (GPD1)
2. Gondoyl-CoA + Glycerol 3-phosphate => Coenzyme A + LysoPA(20:1(11Z)/0:0); enzyme: Glycerol-3-phosphate acyltransferase (GNPAT)
3. LysoPA(20:1(11Z)/0:0) + Clupanodonoyl-CoA => Coenzyme A + PA(20:1(11Z)/22:5(7Z,10Z,13Z,16Z,19Z)); enzyme: 1-Acyl-sn-glycerol-3-phosphate acyltransferase (AGPAT1)
4. PA(20:1(11Z)/22:5(7Z,10Z,13Z,16Z,19Z)) + Water => DG(20:1(11Z)/22:5(7Z,10Z,13Z,16Z,19Z)/0:0) + Phosphate; enzyme: Phosphatidate phosphatase
5. DG(20:1(11Z)/22:5(7Z,10Z,13Z,16Z,19Z)/0:0) + Gondoyl-CoA => TG(20:1(11Z)/22:5(7Z,10Z,13Z,16Z,19Z)/20:1(11Z)) + Coenzyme A; enzyme: Diacylglycerol O-acyltransferase

Proteins
Glycerol-3-phosphate dehydrogenase [NAD(+)], cytoplasmic (GPD1, Q5EA88)

Metabolites
Clupanodonoyl-CoA; Coenzyme A; DG(20:1(11Z)/22:5(7Z,10Z,13Z,16Z,19Z)/0:0); Dihydroxyacetone phosphate; Glycerol 3-phosphate; Gondoyl-CoA; Hydrogen Ion; LysoPA(20:1(11Z)/0:0); NAD; NADH; PA(20:1(11Z)/22:5(7Z,10Z,13Z,16Z,19Z)); Phosphate; TG(20:1(11Z)/22:5(7Z,10Z,13Z,16Z,19Z)/20:1(11Z)); Water

References
PMID 16305752, PMID 16276094, PMID 11860120, PMID 19393038, PMID 11827942, PMID 12077321